Glycine, serine and threonine metabolism in Homo sapiens
Subsystem of blankName (saracardoso/Metabolic_Models), a genome-scale metabolic model of Homo sapiens. It holds 63 reactions and 50 genes.

1. MAR00457, EC 2.7.1.31
   ATP + glycerate => 3-phospho-D-glycerate + ADP + H+  (cytosol)
   Genes: GLYCTK
   Evidence: PMID 16753811, 216417, 2537226, 6252205 Closed in the default model.

2. MAR03839, EC 1.1.1.95
   3-phospho-D-glycerate + NAD+ <=> 3-phosphonooxypyruvate + H+ + NADH  (cytosol)
   Genes: PHGDH or UBAC2
   Evidence: PMID 14645240

3. MAR03841, EC 2.6.1.52
   3-phosphonooxypyruvate + glutamate <=> 3-phosphoserine + AKG  (cytosol)
   Genes: PSAT1
   Evidence: PMID 12633500, 6089514

4. MAR03843, EC 3.1.3.3
   3-phosphoserine + H2O => Pi + serine  (cytosol)
   Genes: VPS29 or PSPH
   Evidence: PMID 4307821

5. MAR03845, EC 2.1.2.1
   serine + THF <=> 5,10-methylene-THF + glycine + H2O  (cytosol)
   Genes: SHMT1
   Evidence: PMID 10762066, 6821365, 8505317

6. MAR03901, EC 2.1.1.20
   glycine + SAM => H+ + SAH + sarcosine  (cytosol)
   Genes: GNMT
   Evidence: PMID 9597750 Closed in the default model.

7. MAR04700, EC 1.5.8.4
   formaldehyde + H+ + NADPH + sarcosine => dimethylglycine + H2O + NADP+  (cytosol)
   Genes: PDPR or DMGDH Closed in the default model.

8. MAR04582, EC 2.1.4.1
   arginine + glycine <=> guanidinoacetate + ornithine  (cytosol)
   Genes: GATM
   Evidence: PMID 15465786, 9148748

9. Formation of Hexanoyl-Glycine, EC 2.3.1.13
   glycine + hexanoyl-CoA => CoA + H+ + Hexanoyl-Glycine  (cytosol)
   Genes: GLYAT
   Evidence: PMID 500826, 8283379, 22133302, 8725270 Closed in the default model.

10. Formation of Suberyl-Glycine, EC 2.3.1.13
   glycine + Suberyl Coenzyme A => CoA + H+ + Suberyl-Glycine  (cytosol)
   Genes: GLYAT
   Evidence: PMID 2775902, 947635 Closed in the default model.

11. MAR03883, EC 4.3.1.17, 4.3.1.19
   serine => H+ + NH3 + pyruvate  (cytosol)
   Genes: SDS or SDSL or SRR
   Evidence: PMID 4433562 Closed in the default model.

12. MAR04198, EC 2.6.1.51
   pyruvate + serine => alanine + hydroxypyruvate  (cytosol)
   Genes: AGXT
   Evidence: PMID 10347152, 6469715

13. MAR04200, EC 4.3.1.17, 4.3.1.19
   serine => dehydroalanine + H2O  (cytosol)
   Genes: SDS or SDSL or SRR
   Evidence: PMID 4433562 Closed in the default model.

14. MAR03974, EC 4.3.1.17, 4.3.1.19
   dehydroalanine + H2O => H+ + NH3 + pyruvate  (cytosol)
   Genes: SDS or SDSL or SRR
   Evidence: PMID 15618015, 4156834 Closed in the default model.

15. MAR00460, EC 2.7.1.31
   ATP + glycerate => 3-phospho-D-glycerate + ADP + H+  (mitochondria)
   Genes: GLYCTK
   Evidence: PMID 16753811, 216417, 2537226, 6252205 Closed in the default model.

16. MAR03750, EC 2.3.1.13
   CoA + H+ + isobutyrylglycine => glycine + isobutyryl-CoA  (mitochondria)
   Genes: GLYAT or GLYATL2 or GLYATL1
   Evidence: PMID 3707752 Closed in the default model.

17. MAR03771, EC 2.3.1.13
   CoA + H+ + isovalerylglycine <=> glycine + isovaleryl-CoA  (mitochondria)
   Genes: GLYAT or GLYATL2 or GLYATL1
   Evidence: PMID 3707752

18. MAR03782, EC 2.3.1.13
   2-methylbutyryl-CoA + glycine => 2-methylbutyrylglycine + CoA + H+  (mitochondria)
   Genes: GLYAT or GLYATL2 or GLYATL1
   Evidence: PMID 3707752 Closed in the default model.

19. MAR03847, EC 2.3.1.29
   CoA + L-2-amino-3-oxobutanoic acid <=> acetyl-CoA + glycine  (mitochondria)
   Genes: GCAT

20. Acetylation of Glycine
   acetyl-CoA + glycine => CoA + H+ + Acetyl-Glycine  (mitochondria)
   Evidence: PMID 24816252

21. Acetylation of Threonine
   acetyl-CoA + threonine => CoA + H+ + Acetyl-Threonine  (mitochondria)
   Evidence: PMID 24816252 Closed in the default model.

22. Acetylation of Homoserine
   acetyl-CoA + homoserine => CoA + H+ + Acetylhomoserine  (mitochondria)
   Evidence: PMID 24816252 Closed in the default model.

23. MAR04742, EC 2.3.1.37
   glycine + H+ + succinyl-CoA => 5-aminolevulinate + CO2 + CoA  (mitochondria)
   Genes: ALAS1 or ALAS2 or CPNE7
   Evidence: PMID 7592562 Closed in the default model.

24. MAR04792, EC 2.1.2.1
   5,10-methylene-THF + glycine + H2O <=> serine + THF  (mitochondria)
   Genes: SHMT2
   Evidence: PMID 10762066, 6821365, 8505317

25. MAR08434, EC 1.8.1.4, 2.1.2.10
   S-aminomethyldihydrolipoamide + THF => 5,10-methylene-THF + dihydrolipoamide + H+ + NH3  (mitochondria)
   Genes: DLD and GCSH and AMT and GLDC Closed in the default model.

26. MAR06409, EC 1.8.1.4, 2.1.2.10
   H+ + lipoamide + NADH <=> dihydrolipoamide + NAD+  (mitochondria)
   Genes: DLD and GCSH and AMT and GLDC
   Evidence: PMID 2643922

27. MAR08436, EC 1.8.1.4, 2.1.2.10
   S-aminomethyldihydrolipoylprotein + THF => 5,10-methylene-THF + dihydrolipoylprotein + H+ + NH3  (mitochondria)
   Genes: DLD and GCSH and AMT and GLDC Closed in the default model.

28. MAR08433, EC 1.8.1.4, 2.1.2.10
   glycine + H+ + lipoamide => CO2 + S-aminomethyldihydrolipoamide  (mitochondria)
   Genes: DLD and GCSH and AMT and GLDC Closed in the default model.

29. MAR08435, EC 1.4.4.2
   glycine + H+ + lipoylprotein => CO2 + S-aminomethyldihydrolipoylprotein  (mitochondria)
   Genes: DLD and GCSH and AMT and GLDC Closed in the default model.

30. Formation of Propionyl-Glycine, EC 2.3.1.13
   glycine + propanoyl-CoA => CoA + H+ + Propionyl-Glycine  (mitochondria)
   Genes: GLYAT Closed in the default model.

31. Formation of Tiglylglycine, EC 2.3.1.13
   glycine + tiglyl-CoA => CoA + H+ + Tiglyl Glycine  (mitochondria)
   Genes: GLYAT Closed in the default model.

32. MAR03770, EC 1.3.8.5
   3-methylcrotonyl-CoA + FADH2 <=> FAD + isovaleryl-CoA  (mitochondria)
   Genes: ACADSB

33. MAR03752, EC 1.3.8.5
   FADH2 + methacrylyl-CoA <=> FAD + isobutyryl-CoA  (mitochondria)
   Genes: ACADSB

34. MAR03772, EC 2.3.1.13
   3-methylcrotonoylglycine + CoA + H+ => 3-methylcrotonyl-CoA + glycine  (mitochondria)
   Genes: GLYAT or GLYATL2 or GLYATL1
   Evidence: PMID 657530, 11406611 Closed in the default model.

35. MAR03784, EC 1.3.8.5
   2-methylbutyryl-CoA + FAD <=> FADH2 + tiglyl-CoA  (mitochondria)
   Genes: ACADSB

36. MAR03849, EC 1.5.3.1, 1.5.99.1
   H2O + O2 + sarcosine => formaldehyde + glycine + H2O2  (peroxisome)
   Genes: SARDH or PIPOX Closed in the default model.

37. MAR04789, EC 1.4.3.3
   glycine + H2O + O2 => glyoxalate + H+ + H2O2 + NH3  (peroxisome)
   Genes: DAO Closed in the default model.

38. MAR04791, EC 2.6.1.44
   alanine + glyoxalate => glycine + pyruvate  (peroxisome)
   Genes: AGXT Closed in the default model.

39. MAR04467, EC 2.6.1.51
   pyruvate + serine => alanine + hydroxypyruvate  (peroxisome)
   Genes: AGXT Closed in the default model.

40. MAR03852, EC 1.4.3.21
   aminoacetone + H2O + O2 => H+ + H2O2 + methylglyoxal + NH3  (cytosol)
   Genes: AOC3 Closed in the default model.

41. MAR03856, EC 1.1.1.79, 1.1.1.81
   H+ + methylglyoxal + NADH => D-lactaldehyde + NAD+  (cytosol)
   Genes: GRHPR Closed in the default model.

42. MAR03860
   H+ + L-2-amino-3-oxobutanoic acid => aminoacetone + CO2  (mitochondria)

43. MAR03939, EC 2.3.1.37
   2-amino-3-oxoadipate + CoA => glycine + succinyl-CoA  (mitochondria)
   Genes: ALAS1 or ALAS2 or CPNE7
   Evidence: PMID 7592562 Closed in the default model.

44. MAR04199, EC 3.5.1.14
   H2O + N-acetyl-L-alanine => acetate + alanine  (cytosol)
   Genes: ABHD14A-ACY1 or ACY1
   Evidence: PMID 9518469 Closed in the default model.

45. MAR04584, EC 2.7.3.2
   ATP + creatine => ADP + creatine-phosphate + H+  (cytosol)
   Genes: CKM or CKMT2 or CKB or CKMT1A or CKMT1B Closed in the default model.

46. MAR04696, EC 1.1.99.1
   choline + NAD+ => betaine_aldehyde + H+ + NADH  (cytosol)
   Genes: CHDH

47. MAR04697, EC 1.2.1.8
   betaine_aldehyde + H2O + NAD+ => betaine + 2 H+ + NADH  (cytosol)
   Genes: ALDH7A1
   Evidence: PMID 10505788, 7646513

48. MAR04699, EC 2.1.1.5
   betaine + homocysteine => dimethylglycine + methionine  (cytosol)
   Genes: BHMT2 or BHMT

49. MAR04698, EC 1.2.1.8
   betaine_aldehyde + H2O + NADP+ => betaine + 2 H+ + NADPH  (cytosol)
   Genes: ALDH7A1
   Evidence: PMID 10505788, 7646513 Closed in the default model.

50. MAR04788, EC 2.6.1.44
   alanine + glyoxalate => glycine + pyruvate  (mitochondria)
   Genes: AGXT2 or AGXT

51. MAR08437, EC 1.8.1.4, 2.1.2.10
   H+ + lipoylprotein + NADH => dihydrolipoylprotein + NAD+  (mitochondria)
   Genes: DLD and GCSH and AMT and GLDC Closed in the default model.

52. MAR08439, EC 1.5.8.4
   dimethylglycine + FAD + H2O => FADH2 + formaldehyde + sarcosine  (mitochondria)
   Genes: DMGDH Closed in the default model.

53. MAR08441, EC 1.1.99.1
   choline + FAD => betaine_aldehyde + FADH2  (mitochondria)
   Genes: CHDH

54. MAR08440, EC 1.2.1.8
   betaine_aldehyde + H2O + NAD+ => betaine + 2 H+ + NADH  (mitochondria)
   Genes: ALDH7A1

55. MAR09718, EC 2.7.1.39
   ATP + homoserine => ADP + H+ + O-phospho-L-homoserine  (cytosol)

56. MAR09486, EC 4.2.3.1
   H2O + O-phospho-L-homoserine => Pi + threonine  (cytosol)
   Genes: THNSL1

57. MAR04284
   threonine => acetaldehyde + glycine  (cytosol) Closed in the default model.

58. MAR04348, EC 4.3.1.19
   threonine => 2-oxobutyrate + H+ + NH3  (cytosol)
   Genes: SDS or SDSL Closed in the default model.

59. MAR08442, EC 1.2.7.2
   2-oxobutyrate + CoA + NAD+ => CO2 + NADH + propanoyl-CoA  (cytosol) Closed in the default model.

60. MAR05392, EC 6.3.2.17
   6 ATP + 6 glutamate + THF => 6 ADP + 6 H+ + 6 Pi + THF-hexaglutamate  (cytosol)
   Genes: FPGS
   Evidence: PMID 16859665, 2645826, 2695555, 7027025, 7142207

61. MAR05393, EC 3.4.19.9
   6 H2O + THF-hexaglutamate => 6 glutamate + THF  (cytosol)
   Genes: GGH
   Evidence: PMID 12909365, 16859665

62. MAR07702, EC 1.1.1.79, 1.1.1.81
   glyoxalate + H+ + NADPH => glycolate + NADP+  (cytosol)
   Genes: GRHPR Closed in the default model.

63. MAR07703, EC 1.1.3.15
   glycolate + O2 => glyoxalate + H2O2  (cytosol)
   Genes: HAO1 or HAO2 Closed in the default model.

Genes: GLYCTK, GLYAT, GLYATL2, GLYATL1, ACADSB, PHGDH, UBAC2, PSAT1, VPS29, PSPH, SHMT1, GCAT, SARDH, PIPOX, AOC3, GRHPR, SDS, SDSL, SRR, GNMT, ALAS1, ALAS2, CPNE7, AGXT, ABHD14A-ACY1, ACY1, GATM, CKM, CKMT2, CKB, CKMT1A, CKMT1B, CHDH, ALDH7A1, BHMT2, BHMT, PDPR, DMGDH, AGXT2, DAO, SHMT2, FPGS, GGH, DLD, GCSH, AMT, GLDC, HAO1, HAO2, THNSL1